Triacylglycerol Degradation TG(18:3(9Z,12Z,15Z)/18:0/18:3(6Z,9Z,12Z)) (SMP0013349, PW014213)

Organism: Arabidopsis thaliana
Category: Metabolite Pathway / Metabolic

Summary:
In higher plants, the primary seed storage reserve is triacylglycerol rather than carbohydrates. Thus, triacylglycerol degradation is an important pathway from which plants obtain energy for growth. First, triacylglycerol lipase, an enzyme localized to the oil body (storage vacuole) membrane, catalyzes the conversion of a triglyceride into a 1,2-diglyceride. Second, the predicted enzyme diglyceride lipase (coloured orange in the image) is theorized to catalyze the conversion of a 1,2-diglyceride iinto a 2-acylglycerol. Third, a 2-acylglycerol is spontaneously converted into a 1-monoglyceride. Fourth, acylhydrolase catalyzes the conversion of a 1-monoglyceride into glycerol. Fifth, glycerol kinase catalyzes the conversion of glycerol into glycerol 3-phosphate. Sixth, glycerol-3-phosphate dehydrogenase (coloured dark green in the image), localized to the mitochondrial inner membrane, catalyzes the conversion of glycerol 3-phosphate into glycerone phosphate.

Steps:
1. Water + TG(18:3(9Z,12Z,15Z)/18:0/18:3(6Z,9Z,12Z)) => DG(18:3(9Z,12Z,15Z)/18:0/0:0) + Gamma-Linolenic acid + Hydrogen Ion; catalyst: triacylglycerol lipase (SDP1); EC 3.1.1.3
2. DG(18:3(9Z,12Z,15Z)/18:0/0:0) + Water => Alpha-Linolenic acid + Hydrogen Ion + MG(0:0/18:0/0:0); catalyst: diglyceride lipase (?); EC 3.1.1.34/3.1.1.79
3. MG(0:0/18:0/0:0) => MG(18:0/0:0/0:0); spontaneous
4. Water + MG(18:0/0:0/0:0) => Glycerol + Stearic acid + Hydrogen Ion; catalyst: acylhydrolase (DSEL); EC 3.1.1.23
5. Glycerol + Adenosine triphosphate <=> Adenosine diphosphate + Hydrogen Ion + Glycerol 3-phosphate; catalyst: glycerol kinase (NHO1); EC 2.7.1.30
6. Transport: Glycerol 3-phosphate [Cytosol] => Glycerol 3-phosphate [Mitochondrial Inner Membrane]; transporter: glycerol 3-phosphate transporter (?)
7. Glycerol 3-phosphate + an electron-transfer quinone => Glycerone phosphate + electron-transfer quinol; catalyst: glycerol-3-phosphate dehydrogenase (SDP6); EC 1.1.5.3

Linked pathways:
diacylglycerol and triacylglycerol biosynthesis via TG(18:3(9Z,12Z,15Z)/18:0/18:3(6Z,9Z,12Z))

Proteins:
glycerol kinase (NHO1, Q9M8L4); acylhydrolase (DSEL, O49523); glycerol 3-phosphate transporter (?, Z0Z000); glycerol-3-phosphate dehydrogenase (SDP6, Q9SS48); diglyceride lipase (?, Z0Z000); triacylglycerol lipase (SDP1, Q9LZA6)

Metabolites:
Adenosine diphosphate; Adenosine triphosphate; Alpha-Linolenic acid; DG(18:3(9Z,12Z,15Z)/18:0/0:0); Gamma-Linolenic acid; Glycerol; Glycerol 3-phosphate; Glycerone phosphate; Hydrogen Ion; MG(0:0/18:0/0:0); MG(18:0/0:0/0:0); Stearic acid; TG(18:3(9Z,12Z,15Z)/18:0/18:3(6Z,9Z,12Z)); Water; an electron-transfer quinone; electron-transfer quinol

References:
PMID 22303259, PMID 21477884, PMID 14756771, PMID 12586344, PMID 11130712, PMID 27862469, PMID 11130713